Path2Models BMID000000142505: Peptidoglycan biosynthesis
Organism: Brachyspira pilosicoli WesB
14 reactions and 11 genes.
The model assigns no subsystems; reactions are grouped by the KEGG pathway of their KEGG reaction, so a group may be only a fragment of its pathway. Arrows are two-way because the pipeline did not curate directions.

1. UDP-N-acetylmuramoyl-L-alanyl-D-glutamyl-meso-2,6-diaminoheptanedioate:D-alanyl-D-alanine ligase(ADP-forming) (MNXR5251_i), EC 6.3.2.10, 6.3.2.15
   H(+) + UDP-N-acetylmuramoyl-L-alanyl-D-glutamyl-6-carboxy-L-lysyl-D-alanyl-D-alanine + ADP + phosphate <-> UDP-N-acetylmuramoyl-L-alanyl-D-gamma-glutamyl-meso-2,6-diaminoheptanedioate(4-) + ATP + D-alanyl-D-alanine  (intracellular)
   Genes: WESB_1354
   KEGG R04617

2. D-alanine:D-alanine ligase (ADP-forming) (MNXR614_i), EC 6.3.2.4
   H(+) + D-alanyl-D-alanine + ADP + phosphate <-> 2 D-alanine zwitterion + ATP  (intracellular)
   Genes: WESB_0019
   KEGG R01150

3. UDP-N-acetylmuramoyl-L-alanyl-D-glutamyl-L-lysine:alanyl-D-alanine ligase (ADP-forming) (MNXR56012_i), EC 6.3.2.10
   H(+) + ADP + UDP-N-acetyl-alpha-D-muramoyl-L-alanyl-gamma-D-glutamyl-L-lysyl-D-alanyl-D-alanine + phosphate <-> ATP + D-alanyl-D-alanine + UDP-N-acetylmuramoyl-L-alanyl-D-gamma-glutamyl-L-lysine(3-)  (intracellular)
   Genes: WESB_1354
   KEGG R04573

4. UDP-N-acetylmuramoyl-L-alanyl-D-glutamate:(L)-meso-2,6-diaminoheptanedioate gamma-ligase (ADP-forming) (MNXR5186_i), EC 6.3.2.13
   H(+) + UDP-N-acetylmuramoyl-L-alanyl-D-gamma-glutamyl-meso-2,6-diaminoheptanedioate(4-) + ADP + phosphate <-> ATP + meso-2,6-diaminopimelic acid dizwitterion + UDP-N-acetylmuramoyl-L-alanyl-D-glutamate(4-)  (intracellular)
   Genes: WESB_0962
   KEGG R02788

5. UDP-N-acetylmuramoyl-L-alanine:D-glutamate ligase(ADP-forming) (MNXR5205_i), EC 6.3.2.9
   H(+) + ADP + phosphate + UDP-N-acetylmuramoyl-L-alanyl-D-glutamate(4-) <-> UDP-N-acetylmuramoyl-L-alaninate(3-) + ATP + D-glutamate  (intracellular)
   Genes: WESB_1433
   KEGG R02783

6. UDP-N-acetylmuramate:L-alanine ligase (ADP-forming) (MNXR55986_i), EC 6.3.2.8
   H(+) + UDP-N-acetylmuramoyl-L-alaninate(3-) + ADP + phosphate <-> ATP + L-alanine zwitterion + UDP-N-acetyl-alpha-D-muramate  (intracellular)
   Genes: WESB_1645
   KEGG R03193

7. UDP-N-acetylmuramate:NADP+ oxidoreductase (MNXR56251_i), EC 1.1.1.158
   H(+) + NADH(2-) + UDP-N-acetyl-3-O-(1-carboxylatovinyl)-alpha-D-glucosamine <-> UDP-N-acetyl-alpha-D-muramate + NAD(+)  (intracellular)
   Genes: WESB_1644 or WESB_2069
   KEGG R03191

8. UDP-N-acetylmuramate:NADP+ oxidoreductase (MNXR55988_i), EC 1.1.1.158
   H(+) + UDP-N-acetyl-3-O-(1-carboxylatovinyl)-alpha-D-glucosamine + NADPH <-> NADP(+) + UDP-N-acetyl-alpha-D-muramate  (intracellular)
   Genes: WESB_1644 or WESB_2069
   KEGG R03192

9. undecaprenyl-diphosphate phosphohydrolase (MNXR56541_i), EC 3.6.1.27
   H2O + Undecaprenyl diphosphate <-> H(+) + ditrans,octacis-undecaprenyl phosphate + phosphate  (intracellular)
   Genes: WESB_0819
   KEGG R05627

10. UDPMurAc(oyl-L-Ala-D-gamma-Glu-L-Lys-D-Ala-D-Ala):undecaprenyl-phosphate phospho-N-acetylmuramoyl-pentapeptide-transferase (MNXR59903_i), EC 2.7.8.13
   undecaprenyldiphosphonato-N-acetylmuramoyl-L-alanyl-D-gamma-glutamyl-L-lysyl-D-alanyl-D-alanine + UMP(2-) <-> UDP-N-acetyl-alpha-D-muramoyl-L-alanyl-gamma-D-glutamyl-L-lysyl-D-alanyl-D-alanine + ditrans,octacis-undecaprenyl phosphate  (intracellular)
   Genes: WESB_0851
   KEGG R05629

11. UDP-N-acetylmuramoyl-L-alanyl-gamma-D-glutamyl-meso-2,6-diaminopimeloyl-D-alanyl-D-alanine:undecaprenyl-phosphate phospho-N-acetylmuramoyl-pentapeptide-transferase (MNXR36199_i), EC 2.7.8.13
   UDP-N-acetylmuramoyl-L-alanyl-D-glutamyl-6-carboxy-L-lysyl-D-alanyl-D-alanine + ditrans,octacis-undecaprenyl phosphate <-> N-acetylmuramoyl-L-alanyl-D-glutamyl-meso-2,6-diaminopimelyl-D-alanyl-D-alanine-diphosphoundecaprenol + UMP(2-)  (intracellular)
   Genes: WESB_0851
   KEGG R05630

12. UDP-N-acetyl-D-glucosamine:undecaprenyl-diphospho-N-acetylmuramoyl-L-alanyl-gamma-D-glutamyl-meso-2,6-diaminopimeloyl-D-alanyl-D-alanine 4-beta-N-acetylglucosaminlytransferase (MNXR55985_i), EC 2.4.1.227
   H(+) + N-acetylmuramoyl-L-alanyl-D-glutamyl-meso-2,6-diaminopimelyl-D-alanyl-D-alanine-diphosphoundecaprenyl-N-acetylglucosamine + UDP <-> N-acetylmuramoyl-L-alanyl-D-glutamyl-meso-2,6-diaminopimelyl-D-alanyl-D-alanine-diphosphoundecaprenol + UDP-N-acetyl-alpha-D-glucosamine(2-)  (intracellular)
   Genes: WESB_1385
   KEGG R05032, R06174

13. Phosphoenolpyruvate:UDP-N-acetyl-D-glucosamine 1-carboxyvinyl-transferase (MNXR55980_i), EC 2.5.1.7
   UDP-N-acetyl-alpha-D-glucosamine(2-) + phosphoenolpyruvate <-> UDP-N-acetyl-3-O-(1-carboxylatovinyl)-alpha-D-glucosamine + phosphate  (intracellular)
   Genes: WESB_0065
   KEGG R00660

14. UDP-N-acetyl-D-glucosamine:N-acetyl-alpha-D-muramyl(oyl-L-Ala-gamma-D-Glu-L-Lys-D-Ala-D-Ala)-diphosphoundecaprenol 4-beta-N-acetylglucosaminlytransferase (MNXR55984_i), EC 2.4.1.227
   H(+) + undecaprenyldiphosphonato-N-acetyl-(N-acetylglucosaminyl)muramoyl-L-alanyl-gamma-D-glutamyl-L-lysyl-D-alanyl-D-alanine + UDP <-> undecaprenyldiphosphonato-N-acetylmuramoyl-L-alanyl-D-gamma-glutamyl-L-lysyl-D-alanyl-D-alanine + UDP-N-acetyl-alpha-D-glucosamine(2-)  (intracellular)
   Genes: WESB_1385
   KEGG R05662, R06173